Amino sugar and nucleotide sugar metabolism in Lactobacillus crispatus
Subsystem of Lactobacillus crispatus strain UMNLC15 (Tjmoutinho/Lactobacillus), a genome-scale metabolic model of Lactobacillus crispatus. It holds 12 reactions and 9 genes.
The model file names no subsystems; reactions are grouped by the subsystem or pathway that their identifiers have in BiGG, VMH, KEGG or MetaCyc, so a group may be only a fragment of its pathway.

reaction | equation | compartment | EC | gene rule | PMID
CDP-3,6-dideoxy-D-glucose 2-epimerase | CDPparatose <=> CDPtyvelose | cytosol | 5.1.3.10 | 47770__SBML_DOTPSBML_DOT__peg_._1418 | -
N-Acetyl-D-glucosamine-6-phosphate amidohydrolase | H2O + N-Acetyl-D-glucosamine 6-phosphate <=> Acetate + D-Glucosamine phosphate | cytosol | 3.5.1.25 | 47770__SBML_DOTPSBML_DOT__peg_._1764 | -
D-glucosamine-6-phosphate aminohydrolase (ketol isomerizing) | H2O + D-Glucosamine phosphate => NH3 + D-fructose-6-phosphate | cytosol | 3.5.99.6 | 47770__SBML_DOTPSBML_DOT__peg_._87 | -
D-Glucosamine 1-phosphate 1,6-phosphomutase | D-Glucosamine1-phosphate <=> D-Glucosamine phosphate | cytosol | 5.4.2.10 | 47770__SBML_DOTPSBML_DOT__peg_._202 | -
UDP-N-acetylmuramate:NADP+ oxidoreductase | NADP + UDP-MurNAc <=> NADPH + H+ + UDP-N-acetylglucosamine enolpyruvate | cytosol | 1.1.1.158, 1.3.1.98 | 47770__SBML_DOTPSBML_DOT__peg_._209 | -
Phosphoenolpyruvate:UDP-N-acetyl-D-glucosamine 1-carboxyvinyl-transferase | UDP-N-acetylglucosamine + Phosphoenolpyruvate <=> Phosphate + UDP-N-acetylglucosamine enolpyruvate | cytosol | 2.5.1.7 | 47770__SBML_DOTPSBML_DOT__peg_._62 | -
Acetyl-CoA:D-glucosamine-1-phosphate N-acetyltransferase | Acetyl-CoA + D-Glucosamine1-phosphate => CoA + H+ + N-Acetyl-D-glucosamine1-phosphate | cytosol | 2.3.1.157 | 47770__SBML_DOTPSBML_DOT__peg_._52 and 47770__SBML_DOTPSBML_DOT__peg_._52 | -
UTP:N-acetyl-alpha-D-glucosamine-1-phosphate uridylyltransferase | UTP + N-Acetyl-D-glucosamine1-phosphate <=> PPi + UDP-N-acetylglucosamine | cytosol | 2.7.7.23 | 47770__SBML_DOTPSBML_DOT__peg_._52 and 47770__SBML_DOTPSBML_DOT__peg_._52 | -
UDP-N-acetyl-D-glucosamine 2-epimerase | H2O + UDP-N-acetylglucosamine => UDP + N-Acetyl-D-mannosamine | cytosol | 3.2.1.183, 5.1.3.14 | 47770__SBML_DOTPSBML_DOT__peg_._1418 | -
UDP-N-acetyl-D-glucosamine 4-epimerase | UDP-N-acetylglucosamine <=> UDP-N-acetyl-D-galactosamine | cytosol | 5.1.3.2, 5.1.3.7 | 47770__SBML_DOTPSBML_DOT__peg_._655 | -
UDP-N-acetyl-D-glucosamine 2-epimerase | UDP-N-acetylglucosamine <=> UDP-N-acetyl-D-mannosamine | cytosol | 5.1.3.14 | 47770__SBML_DOTPSBML_DOT__peg_._1418 | -
ATP:D-galacturonate 1-phosphotransferase | ATP + D-Galacturonate <=> ADP + H+ + D-Galacturonate 1-phosphate | cytosol | 2.7.1.44 | 47770__SBML_DOTPSBML_DOT__peg_._1330 | -